iCN718 strain model 470.3348: Biotin metabolism
Organism: Acinetobacter baumannii strain 470.3348
6 reactions and 5 genes.

reaction | equation | compartment | EC | gene rule | PMID
8-amino-7-oxononanoate synthase | L-Alanine + H+ + Pimeloyl-CoA <=> 8-Amino-7-oxononanoate + CO2 + CoA | cytosol | 2.3.1.47 | ABAYE3003 | -
Adenosylmethionine-8-amino-7-oxononanoate transaminase | 8-Amino-7-oxononanoate + S-Adenosyl-L-methionine <=> S-Adenosyl-4-methylthio-2-oxobutanoate + 7,8-Diaminononanoate | cytosol | 2.6.1.62 | ABAYE3004 | -
Dethiobiotin synthase | ATP C10H12N5O13P3 + CO2 + 7,8-Diaminononanoate => ADP C10H12N5O10P2 + Dethiobiotin + 3 H+ + Phosphate | cytosol | 6.3.3.3 | ABAYE3001 | -
Biotin synthase | Dethiobiotin + 2 Sulfur => Biotin + Hydrogen sulfide | cytosol | 2.8.1.6 | ABAYE2129 | -
Biotin acetyl CoA carboxylase ligase | ATP C10H12N5O13P3 + Biotin + H+ => Biotinyl 5 AMP C20H27N7O9PS + Diphosphate | cytosol | 6.2.1.11, 6.3.4.10, 6.3.4.11 | ABAYE3015 | -
BACCL2 | Apo carboxylase + Biotinyl 5 AMP C20H27N7O9PS + Holo carboxylase => AMP C10H12N5O7P | cytosol | - | ABAYE3015 | -